# Tyrosine metabolism - Mycobacterium sp. EPa45
KEGG pathway mye00350
Organism: Mycobacterium sp. EPa45 (Prokaryotes > Bacteria > Actinomycetota > Mycobacterium)
Genes are placed on KEGG's reference pathway by orthology. The organism may not use every step.
Class: Metabolism > Amino acid metabolism

## Reactions
- L-Tyrosine <=> 3-(4-Hydroxyphenyl)pyruvate. L-Tyrosine + 2-Oxoglutarate <=> 3-(4-Hydroxyphenyl)pyruvate + L-Glutamate (R00734, EC 2.6.1.9). Catalysed by histidinol-phosphate aminotransferase: AB431_27885, AB431_05835, AB431_13980.
- Homogentisate => 4-Maleylacetoacetate. Homogentisate + Oxygen <=> 4-Maleylacetoacetate (R02519, EC 1.13.11.5). Catalysed by homogentisate 1,2-dioxygenase: AB431_08820.
- 3,4-Dihydroxyphenylacetate => Homovanillate. S-Adenosyl-L-methionine + 3,4-Dihydroxyphenylacetate <=> S-Adenosyl-L-homocysteine + Homovanillate (R03304, EC 2.1.1.6). Catalysed by catechol O-methyltransferase: AB431_23820.
- Tyramine => 4-Hydroxyphenylacetaldehyde. Tyramine + H2O + Oxygen <=> 4-Hydroxyphenylacetaldehyde + Ammonia + Hydrogen peroxide (R02382, EC 1.4.3.21, 1.4.3.4). Catalysed by monoamine oxidase: AB431_20565, AB431_27655, AB431_08650; primary-amine oxidase: tynA (AB431_10905).
- 2,4-Dihydroxyhept-2-enedioate => Succinate semialdehyde. Succinate semialdehyde + Pyruvate <=> 2,4-Dihydroxyhept-2-enedioate (R01647, EC 4.1.2.52). Catalysed by 4-hydroxy-2-oxoheptanedioate aldolase: AB431_22895, AB431_14480.
- Succinate semialdehyde => Succinate. Succinate semialdehyde + NAD+ + H2O <=> Succinate + NADH + H+ (R00713, EC 1.2.1.16). Catalysed by succinate-semialdehyde dehydrogenase / glutarate-semialdehyde dehydrogenase: AB431_02255, AB431_24120.
- Succinate semialdehyde => Succinate. Succinate semialdehyde + NADP+ + H2O <=> Succinate + NADPH + H+ (R00714, EC 1.2.1.16, 1.2.1.79). Catalysed by succinate-semialdehyde dehydrogenase / glutarate-semialdehyde dehydrogenase: AB431_02255, AB431_24120.
- Dopamine => 3,4-Dihydroxyphenylacetaldehyde. Dopamine + H2O + Oxygen <=> 3,4-Dihydroxyphenylacetaldehyde + Ammonia + Hydrogen peroxide (R04300, EC 1.4.3.21, 1.4.3.4). Catalysed by monoamine oxidase: AB431_20565, AB431_27655, AB431_08650; primary-amine oxidase: tynA.
- Dopamine => 3-Methoxytyramine. S-Adenosyl-L-methionine + Dopamine <=> S-Adenosyl-L-homocysteine + 3-Methoxytyramine (R04301, EC 2.1.1.6). Catalysed by catechol O-methyltransferase: AB431_23820.
- 3-Methoxytyramine => 3-Methoxy-4-hydroxyphenylacetaldehyde. 3-Methoxytyramine + H2O + Oxygen <=> 3-Methoxy-4-hydroxyphenylacetaldehyde + Hydrogen peroxide + Ammonia (R04890, EC 1.4.3.4). Catalysed by monoamine oxidase: AB431_20565, AB431_27655, AB431_08650.
- L-Noradrenaline => 3,4-Dihydroxymandelaldehyde. L-Noradrenaline + H2O + Oxygen <=> 3,4-Dihydroxymandelaldehyde + Ammonia + Hydrogen peroxide (R02532, EC 1.4.3.4). Catalysed by monoamine oxidase: AB431_20565, AB431_27655, AB431_08650.
- 3,4-Dihydroxymandelate <=> 3-Methoxy-4-hydroxymandelate. S-Adenosyl-L-methionine + 3,4-Dihydroxymandelate <=> S-Adenosyl-L-homocysteine + 3-Methoxy-4-hydroxymandelate (R04887, EC 2.1.1.6). Catalysed by catechol O-methyltransferase: AB431_23820.
- L-Noradrenaline => L-Normetanephrine. S-Adenosyl-L-methionine + L-Noradrenaline <=> S-Adenosyl-L-homocysteine + L-Normetanephrine (R02534, EC 2.1.1.6). Catalysed by catechol O-methyltransferase: AB431_23820.
- L-Normetanephrine => 3-Methoxy-4-hydroxyphenylglycolaldehyde. L-Normetanephrine + H2O + Oxygen <=> 3-Methoxy-4-hydroxyphenylglycolaldehyde + Ammonia + Hydrogen peroxide (R04893, EC 1.4.3.4). Catalysed by monoamine oxidase: AB431_20565, AB431_27655, AB431_08650.
- L-Adrenaline => 3,4-Dihydroxymandelaldehyde. L-Adrenaline + H2O + Oxygen <=> 3,4-Dihydroxymandelaldehyde + Methylamine + Hydrogen peroxide (R02919, EC 1.4.3.4). Catalysed by monoamine oxidase: AB431_20565, AB431_27655, AB431_08650.
- L-Adrenaline => L-Metanephrine. S-Adenosyl-L-methionine + L-Adrenaline <=> S-Adenosyl-L-homocysteine + L-Metanephrine (R02920, EC 2.1.1.6). Catalysed by catechol O-methyltransferase: AB431_23820.
- L-Metanephrine => 3-Methoxy-4-hydroxyphenylglycolaldehyde. L-Metanephrine + H2O + Oxygen <=> 3-Methoxy-4-hydroxyphenylglycolaldehyde + Hydrogen peroxide + Methylamine (R04894, EC 1.4.3.4). Catalysed by monoamine oxidase: AB431_20565, AB431_27655, AB431_08650.
- 3,4-Dihydroxyphenylethyleneglycol <=> 3,4-Dihydroxymandelaldehyde. 3,4-Dihydroxyphenylethyleneglycol + NAD+ <=> 3,4-Dihydroxymandelaldehyde + NADH + H+ (R04880, EC 1.1.1.1). Catalysed by S-(hydroxymethyl)glutathione dehydrogenase / alcohol dehydrogenase: AB431_25995; alcohol dehydrogenase, propanol-preferring: AB431_16870, AB431_24745.
- 3,4-Dihydroxyphenylethyleneglycol => 3-Methoxy-4-hydroxyphenylethyleneglycol. S-Adenosyl-L-methionine + 3,4-Dihydroxyphenylethyleneglycol <=> S-Adenosyl-L-homocysteine + 3-Methoxy-4-hydroxyphenylethyleneglycol (R04881, EC 2.1.1.6). Catalysed by catechol O-methyltransferase: AB431_23820.

## Compounds on the reference map, across all species
Pyruvate; Succinate; L-Tyrosine; Fumarate; Phenol; Acetoacetate; Succinate semialdehyde; 3,4-Dihydroxy-L-phenylalanine; Tyramine; Hydroquinone; Homogentisate; L-Noradrenaline; 2,5-Dihydroxybenzoate; 4-Hydroxyphenylacetate; L-Adrenaline; 4-Coumarate; Dopaquinone; 4-Maleylacetoacetate; 3,5-Diiodo-L-tyrosine; 4-Fumarylacetoacetate; 3,4-Dihydroxyphenylacetate; 3-(4-Hydroxyphenyl)pyruvate; Maleic acid; L-Dopachrome; Thyroxine; Rosmarinate; Maleylpyruvate; N-Methyltyramine; Triiodothyronine; 3-Fumarylpyruvate; 3-Iodo-L-tyrosine; 2-Oxohept-3-enedioate; 4-Chlorophenylacetate; Dopamine; 4-Hydroxyphenylacetaldehyde; (R)-3-(4-Hydroxyphenyl)lactate; 3,4-Dihydroxyphenylacetaldehyde; 3-(3,4-Dihydroxyphenyl)pyruvate; 5-Carboxy-2-oxohept-3-enedioate; 5,6-Dihydroxyindole-2-carboxylate; 5-Carboxymethyl-2-hydroxymuconate; 3-Amino-3-(4-hydroxyphenyl)propanoate; 2-Hydroxy-5-carboxymethylmuconate semialdehyde; 4-(L-Alanin-3-yl)-2-hydroxy-cis,cis-muconate 6-semialdehyde; 5-(L-Alanin-3-yl)-2-hydroxy-cis,cis-muconate 6-semialdehyde; 4-Hydroxyphenylacetyl-CoA; 2-Hydroxy-3-(4-hydroxyphenyl)propenoate; 3,4-Dihydroxyphenylethyleneglycol; 3,4-Dihydroxymandelaldehyde; 5,6-Dihydroxyindole; Indole-5,6-quinone; 3,4-Dihydroxymandelate; 3-Methoxy-4-hydroxyphenylacetaldehyde; Homovanillate; 3-Methoxy-4-hydroxyphenylglycolaldehyde; 3-Methoxy-4-hydroxymandelate; Gentisate aldehyde; 3-Methoxytyramine; L-Metanephrine; L-Normetanephrine; 3-Hydroxyphenylacetate; 3-Methoxy-4-hydroxyphenylethyleneglycol; 4-Hydroxyphenylacetylglutamic acid; p-Hydroxyphenylacetylglycine; 2-Hydroxyhepta-2,4-dienedioate; 2-Carboxy-2,3-dihydro-5,6-dihydroxyindole; 4-Hydroxyphenylethanol; Salidroside; Stizolobate; Stizolobinate; Hordenine; 2,4-Dihydroxyhept-2-enedioate; 3,4-Dihydroxyphenylpropanoate; Cysteinyldopa; Phaeomelanin; Eumelanin; 5,6-Indolequinone-2-carboxylic acid; (R)-3-(3,4-Dihydroxyphenyl)lactate

## Related pathways
- Citrate cycle (TCA cycle); Phenylalanine metabolism; Phenylalanine, tyrosine and tryptophan biosynthesis; Pyruvate metabolism; Dioxin degradation; Butanoate metabolism
